A KEGG organism pathway
Organism: Desulfurispirillum indicum (Prokaryotes > Bacteria > Chrysiogenota > Desulfurispirillum)
Genes are placed on KEGG's reference pathway by orthology. The organism may not use every step.
Only part of this genome's gene assignments is listed here.

[Reaction sequence 1 (genes listed for only part of it)]
1. D-Fructose 6-phosphate => D-Glucosamine 6-phosphate. Reaction R00768.
2. D-Glucosamine 6-phosphate => alpha-D-Glucosamine 1-phosphate. Reaction R02060.
3. alpha-D-Glucosamine 1-phosphate => N-Acetyl-alpha-D-glucosamine 1-phosphate. Acetyl-CoA + alpha-D-Glucosamine 1-phosphate <=> CoA + N-Acetyl-alpha-D-glucosamine 1-phosphate (R05332, EC 2.3.1.157). Catalysed by bifunctional UDP-N-acetylglucosamine pyrophosphorylase / glucosamine-1-phosphate N-acetyltransferase: Selin_0717.
4. N-Acetyl-alpha-D-glucosamine 1-phosphate => UDP-N-acetyl-alpha-D-glucosamine. UTP + N-Acetyl-alpha-D-glucosamine 1-phosphate <=> Diphosphate + UDP-N-acetyl-alpha-D-glucosamine (R00416, EC 2.7.7.23). Catalysed by bifunctional UDP-N-acetylglucosamine pyrophosphorylase / glucosamine-1-phosphate N-acetyltransferase: Selin_0717.
5. UDP-N-acetyl-alpha-D-glucosamine => UDP-N-acetyl-3-(1-carboxyvinyl)-D-glucosamine. Phosphoenolpyruvate + UDP-N-acetyl-alpha-D-glucosamine <=> UDP-N-acetyl-3-(1-carboxyvinyl)-D-glucosamine + Orthophosphate (R00660, EC 2.5.1.7). Catalysed by UDP-N-acetylglucosamine 1-carboxyvinyltransferase: Selin_0276.
6. UDP-N-acetyl-3-(1-carboxyvinyl)-D-glucosamine => UDP-N-acetylmuramate. UDP-N-acetylmuramate + NAD+ <=> UDP-N-acetyl-3-(1-carboxyvinyl)-D-glucosamine + NADH + H+ (R03191, EC 1.3.1.98). Catalysed by UDP-N-acetylmuramate dehydrogenase: Selin_0652. Alternatively: UDP-N-acetylmuramate + NADP+ <=> UDP-N-acetyl-3-(1-carboxyvinyl)-D-glucosamine + NADPH + H+ (R03192, EC 1.3.1.98). Catalysed by UDP-N-acetylmuramate dehydrogenase: Selin_0652.

[Reaction sequence 2 (genes listed for only part of it)]
1. D-Glucose 1-phosphate => dTDP-glucose. dTTP + D-Glucose 1-phosphate <=> Diphosphate + dTDP-glucose (R02328, EC 2.7.7.24). Catalysed by glucose-1-phosphate thymidylyltransferase: Selin_2466.
2. dTDP-glucose => dTDP-4-oxo-6-deoxy-D-glucose. dTDP-glucose <=> dTDP-4-oxo-6-deoxy-D-glucose + H2O (R06513, EC 4.2.1.46). Catalysed by dTDP-glucose 4,6-dehydratase: Selin_2463.
3. dTDP-4-oxo-6-deoxy-D-glucose => dTDP-4-dehydro-beta-L-rhamnose. Reaction R06514.
4. dTDP-4-dehydro-beta-L-rhamnose => dTDP-L-rhamnose. Reaction R02777.

[Reaction sequence 3 (genes listed for only part of it)]
1. D-Fructose 6-phosphate <=> D-Mannose 6-phosphate. Reaction R00772.
2. D-Mannose 6-phosphate <=> D-Mannose 1-phosphate (R01818, EC 5.4.2.8). Catalysed by phosphomannomutase / phosphoglucomutase: Selin_2216; mannose-1-phosphate guanylyltransferase / phosphomannomutase: Selin_0187.
3. D-Mannose 1-phosphate => GDP-mannose. GTP + D-Mannose 1-phosphate <=> Diphosphate + GDP-mannose (R00885, EC 2.7.7.13). Catalysed by mannose-1-phosphate guanylyltransferase: Selin_0208, Selin_2467; mannose-1-phosphate guanylyltransferase / phosphomannomutase: Selin_0187.
4. GDP-mannose => GDP-4-dehydro-6-deoxy-D-mannose. GDP-mannose <=> GDP-4-dehydro-6-deoxy-D-mannose + H2O (R00888, EC 4.2.1.47). Catalysed by GDPmannose 4,6-dehydratase: Selin_0210.
5. GDP-4-dehydro-6-deoxy-D-mannose => GDP-4-amino-4,6-dideoxy-alpha-D-mannose. GDP-4-amino-4,6-dideoxy-alpha-D-mannose + 2-Oxoglutarate <=> GDP-4-dehydro-6-deoxy-D-mannose + L-Glutamate (R10460, EC 2.6.1.102). Catalysed by perosamine synthetase: Selin_2473.

[Reaction sequence 4 (genes listed for only part of it)]
1. UDP-N-acetyl-alpha-D-glucosamine => UDP-N-acetyl-2-amino-2-deoxy-D-glucuronate. Reaction R00421.
2. UDP-N-acetyl-2-amino-2-deoxy-D-glucuronate <=> UDP-N-acetyl-D-galactosaminuronic acid (R08706, EC 5.1.3.45). Catalysed by UDP-N-acetylglucosamine/UDP-N-acetyl-alpha-D-glucosaminouronate 4-epimerase: Selin_2274.
3. From the substrate of step 1: UDP-N-acetyl-alpha-D-glucosamine <=> UDP-N-acetyl-D-galactosamine (R00418, EC 5.1.3.7). Catalysed by UDP-N-acetylglucosamine/UDP-N-acetyl-alpha-D-glucosaminouronate 4-epimerase: Selin_2274.
4. UDP-N-acetyl-D-galactosamine => UDP-N-acetyl-D-galactosaminuronic acid. Reaction R06894.

[Further reactions]
* ADP-D-glycero-beta-D-manno-heptose <=> ADP-L-glycero-beta-D-manno-heptose (R05176, EC 5.1.3.20). Catalysed by ADP-L-glycero-D-manno-heptose 6-epimerase: Selin_1770.
* UDP-2-acetamido-2-deoxy-alpha-D-ribo-hex-3-uluronate => UDP-2-acetamido-3-amino-2,3-dideoxy-alpha-D-glucuronate. UDP-2-acetamido-2-deoxy-alpha-D-ribo-hex-3-uluronate + L-Glutamate <=> UDP-2-acetamido-3-amino-2,3-dideoxy-alpha-D-glucuronate + 2-Oxoglutarate (R10141, EC 2.6.1.98). Catalysed by UDP-2-acetamido-2-deoxy-ribo-hexuluronate aminotransferase: Selin_0715.
* alpha-D-Glucose 6-phosphate => D-Glucose 1-phosphate. D-Glucose 1-phosphate <=> alpha-D-Glucose 6-phosphate (R00959, EC 5.4.2.2). Catalysed by phosphomannomutase / phosphoglucomutase: Selin_2216.
* alpha-D-Glucose 6-phosphate <=> D-Fructose 6-phosphate (R13199, EC 5.3.1.9). Catalysed by glucose-6-phosphate isomerase: Selin_1312.

The pathway described above: Biosynthesis of nucleotide sugars - Desulfurispirillum indicum
KEGG pathway din01250
Class: Pathway map

[Modules complete in this genome]
* ADP-LDmanHep biosynthesis, sedoheptulose-7P => ADP-LDmanHep (M00064)
* dTDP-L-Rha biosynthesis, Glc-1P => dTDP-L-Rha (M00793)
* UDP-GlcNAc biosynthesis, prokaryotes, Fru-6P => UDP-GlcNAc (M00909)
* UDP-MurNAc biosynthesis, Fru-6P => UDP-MurNAc (M00995)
* GDP-6-deoxy-Tal biosynthesis, GDP-Man => GDP-6-deoxy-Tal (M01019)
